One subsystem of filtered-Reactions.tbl (DriesClose/Validation-PaRMMoSaHN), a genome-scale metabolic model of an organism or community that the file does not name: 29 reactions and 8 genes.

reaction | equation | compartment | EC | gene rule | PMID
D-glucose-6-phosphate aldose-ketose-isomerase | D-glucose-6-phosphate <=> D-fructose-6-phosphate | cytosol | 5.3.1.9 | NOEMGP_13320 | -
ATP:D-fructose-6-phosphate 1-phosphotransferase | ATP + D-fructose-6-phosphate => H+ + ADP + D-fructose-1,6-bisphosphate | cytosol | 2.7.1.11 | NOEMGP_12630 or NOEMGP_18635 | -
D-fructose-1,6-bisphosphate D-glyceraldehyde-3-phosphate-lyase (glycerone-phosphate-forming) | D-fructose-1,6-bisphosphate <=> Glycerone-phosphate + Glyceraldehyde3-phosphate | cytosol | 4.1.2.13, 4.1.2.7 | NOEMGP_08645 | -
sn-Glycerol-3-phosphate:NAD+ 2-oxidoreductase | H+ + NADH + Glycerone-phosphate => NAD + Glycerol-3-phosphate | cytosol | 1.1.1.8 | NOEMGP_02185 | -
Sedoheptulose 1,7-bisphosphate D-glyceraldehyde-3-phosphate-lyase | Sedoheptulose 1,7-bisphosphate <=> Glycerone-phosphate + D-Erythrose4-phosphate | cytosol | 4.1.2.13, 4.1.2.7 | NOEMGP_08645 | -
D-Fructose 1-phosphate D-glyceraldehyde-3-phosphate-lyase | D-fructose-1-phosphate <=> Glycerone-phosphate + D-Glyceraldehyde | cytosol | 4.1.2.13, 4.1.2.7 | NOEMGP_08645 | -
beta-D-fructose-1,6-bisphosphate D-glyceraldehyde-3-phosphate-lyase (glycerone-phosphate-forming) | 1,6-di-O-phosphonato-beta-D-fructofuranose <=> Glycerone-phosphate + Glyceraldehyde3-phosphate | cytosol | 4.1.2.13, 4.1.2.7 | NOEMGP_08645 | -
CTP:D-fructose-6-phosphate 1-phosphotransferase | CTP + D-fructose-6-phosphate => H+ + CDP + D-fructose-1,6-bisphosphate | cytosol | 2.7.1.11 | NOEMGP_12630 or NOEMGP_18635 | -
UTP:D-fructose-6-phosphate 1-phosphotransferase | UTP + D-fructose-6-phosphate => H+ + UDP + D-fructose-1,6-bisphosphate | cytosol | 2.7.1.11 | NOEMGP_12630 or NOEMGP_18635 | -
ITP:D-fructose-6-phosphate 1-phosphotransferase | ITP + D-fructose-6-phosphate => H+ + IDP + D-fructose-1,6-bisphosphate | cytosol | 2.7.1.11 | NOEMGP_12630 or NOEMGP_18635 | -
beta-D-Glucose 6-phosphate ketol-isomerase | beta-D-Glucose 6-phosphate <=> D-fructose-6-phosphate | cytosol | 5.3.1.9 | NOEMGP_13320 | -
glycerol hydro-lyase (3-hydroxypropanal-forming) | Glycerol => H2O + 3-Hydroxypropanal | cytosol | 4.2.1.30 | NOEMGP_17325 or NOEMGP_18460 | -
Glycerol hydro-lyase | Glycerol => H2O + Lactaldehyde | cytosol | 4.2.1.30 | NOEMGP_17325 or NOEMGP_18460 | -
ATP:Sedoheptulose 7-phosphate 1-phosphotransferase | ATP + Sedoheptulose7-phosphate => H+ + ADP + Sedoheptulose 1,7-bisphosphate | cytosol | 2.7.1.11 | NOEMGP_12630 or NOEMGP_18635 | -
CTP:Sedoheptulose 7-phosphate 1-phosphotransferase | CTP + Sedoheptulose7-phosphate => H+ + CDP + Sedoheptulose 1,7-bisphosphate | cytosol | 2.7.1.11 | NOEMGP_12630 or NOEMGP_18635 | -
UTP:Sedoheptulose 7-phosphate 1-phosphotransferase | UTP + Sedoheptulose7-phosphate => H+ + UDP + Sedoheptulose 1,7-bisphosphate | cytosol | 2.7.1.11 | NOEMGP_12630 or NOEMGP_18635 | -
ITP:Sedoheptulose 7-phosphate 1-phosphotransferase | ITP + Sedoheptulose7-phosphate => H+ + IDP + Sedoheptulose 1,7-bisphosphate | cytosol | 2.7.1.11 | NOEMGP_12630 or NOEMGP_18635 | -
alpha-D-Glucose 6-phosphate ketol-isomerase | D-glucose-6-phosphate <=> beta-D-Glucose 6-phosphate | cytosol | 5.3.1.9 | NOEMGP_13320 | -
ATP:D-tagatose-6-phosphate 1-phosphotransferase | ATP + D-Tagatose 6-phosphate => H+ + ADP + D-Tagatose 1,6-biphosphate | cytosol | 2.7.1.11 | NOEMGP_07300 or NOEMGP_12630 or NOEMGP_18635 | -
CTP:D-Tagatose 6-phosphate 1-phosphotransferase | CTP + D-Tagatose 6-phosphate => H+ + CDP + D-Tagatose 1,6-biphosphate | cytosol | 2.7.1.11 | NOEMGP_12630 or NOEMGP_18635 | -
UTP:D-Tagatose 6-phosphate 1-phosphotransferase | UTP + D-Tagatose 6-phosphate => H+ + UDP + D-Tagatose 1,6-biphosphate | cytosol | 2.7.1.11 | NOEMGP_12630 or NOEMGP_18635 | -
ITP:D-Tagatose 6-phosphate 1-phosphotransferase | ITP + D-Tagatose 6-phosphate => H+ + IDP + D-Tagatose 1,6-biphosphate | cytosol | 2.7.1.11 | NOEMGP_12630 or NOEMGP_18635 | -
Glycerol hydro-lyase | Glycerol => H2O + L-Lactaldehyde | cytosol | 4.2.1.30 | NOEMGP_17325 or NOEMGP_18460 | -
Glycerol hydro-lyase | Glycerol => H2O + D-Lactaldehyde | cytosol | 4.2.1.30 | NOEMGP_17325 or NOEMGP_18460 | -
alpha-D-Glucose 6-phosphate ketol-isomerase | 6-O-phosphonato-alpha-D-glucopyranose <=> 6-O-phosphonato-beta-D-fructofuranose | cytosol | 5.3.1.9 | NOEMGP_13320 | -
CTP:D-fructose-6-phosphate 1-phosphotransferase | CTP + 6-O-phosphonato-beta-D-fructofuranose => H+ + CDP + 1,6-di-O-phosphonato-beta-D-fructofuranose | cytosol | 2.7.1.11 | NOEMGP_12630 or NOEMGP_18635 | -
UTP:D-fructose-6-phosphate 1-phosphotransferase | UTP + 6-O-phosphonato-beta-D-fructofuranose => H+ + UDP + 1,6-di-O-phosphonato-beta-D-fructofuranose | cytosol | 2.7.1.11 | NOEMGP_12630 or NOEMGP_18635 | -
ITP:D-fructose-6-phosphate 1-phosphotransferase | ITP + 6-O-phosphonato-beta-D-fructofuranose => H+ + IDP + 1,6-di-O-phosphonato-beta-D-fructofuranose | cytosol | 2.7.1.11 | NOEMGP_12630 or NOEMGP_18635 | -
ATP:D-fructose-6-phosphate 1-phosphotransferase | ATP + 6-O-phosphonato-beta-D-fructofuranose => H+ + ADP + 1,6-di-O-phosphonato-beta-D-fructofuranose | cytosol | 2.7.1.11 | NOEMGP_12630 or NOEMGP_18635 | -

Subsystem: 1,3-propanediol biosynthesis (engineered)